Sulfur cycle - Klebsiella pneumoniae subsp. pneumoniae KPNIH24
KEGG pathway kph01320
Organism: Klebsiella pneumoniae subsp. pneumoniae KPNIH24 (Prokaryotes > Bacteria > Enterobacteria > Klebsiella)
Genes are placed on KEGG's reference pathway by orthology. The organism may not use every step.
Class: Pathway map

Sulfur is one of the six most common chemical elements CHNOPS that constitute living organisms. This map shows a biogeochemical cycle of sulfur compounds and how different microorganisms are responsible for chemical transformations under different environments including atmospheric, hydrospheric and lithospheric environments. Details of chemical reactions and responsible enzymes are shown in map00920 for Sulfur metabolism. Here chemical transformations are represented by KEGG modules, including sulfur reduction from elemental sulfur to hydrogen sulfide by sulfur-reducing bacteria and archaea, sulfide oxidation from hydrogen sulfide to elemental sulfur by sulfur-oxidizing phototrophs, sulfur oxidataion from thiosulfate to sulfate by sulfur-oxidizing chemotrophs, dissimilatory sulfate reduction by sulfate-reducing bacteria and archaea, and assimilatory sulfate reduction by both prokaryotes and eukaryotes excluding animals.

Assimilatory sulfate reduction, sulfate => H2S (module M00176, complete in this genome)
(1) Sulfate => Adenylyl sulfate. ATP + Sulfate <=> Diphosphate + Adenylyl sulfate (R00529, EC 2.7.7.4). Catalysed by sulfate adenylyltransferase subunit 1: cysN (KPNIH24_07850); sulfate adenylyltransferase subunit 2: KPNIH24_07845.
(2) Adenylyl sulfate => 3'-Phosphoadenylyl sulfate. ATP + Adenylyl sulfate <=> ADP + 3'-Phosphoadenylyl sulfate (R00509, EC 2.7.1.25). Catalysed by adenylylsulfate kinase: KPNIH24_07855.
(3) 3'-Phosphoadenylyl sulfate => Sulfite. Thioredoxin + 3'-Phosphoadenylyl sulfate <=> Thioredoxin disulfide + Sulfite + Adenosine 3',5'-bisphosphate (R02021, EC 1.8.4.8). Catalysed by phosphoadenosine phosphosulfate reductase: KPNIH24_07830.
(4) Sulfite => Hydrogen sulfide. Hydrogen sulfide + 3 NADP+ + 3 H2O <=> Sulfite + 3 NADPH + 3 H+ (R00858, EC 1.8.1.2). Catalysed by sulfite reductase (NADPH) flavoprotein alpha-component: cysJ (KPNIH24_07820); sulfite reductase (NADPH) hemoprotein beta-component: KPNIH24_07825.

Further reactions
Hydrogen sulfide => L-Cysteine. O-Acetyl-L-serine + Hydrogen sulfide <=> L-Cysteine + Acetate (R00897, EC 2.5.1.47). Catalysed by cysteine synthase: KPNIH24_09515, KPNIH24_23045.

Modules complete in this genome
Cysteine biosynthesis, serine => cysteine (M00021)
Assimilatory sulfate reduction, sulfate => H2S (M00176)
